# Caprolactam degradation - Enterobacter sp. DSM 30060
KEGG pathway ens00930
Organism: Enterobacter sp. DSM 30060 (Prokaryotes > Bacteria > Enterobacteria > Enterobacter)
Derived from the reference map by orthology, which does not show that the pathway is active here.
Class: Metabolism > Xenobiotics biodegradation and metabolism

## Reactions
  5-Carboxy-2-pentenoyl-CoA => (3S)-3-Hydroxyadipyl-CoA. 5-Carboxy-2-pentenoyl-CoA + H2O <=> (3S)-3-Hydroxyadipyl-CoA (R06942, EC 4.2.1.17). Catalysed by enoyl-CoA hydratase: HWQ15_18955; 3-hydroxyacyl-CoA dehydrogenase / enoyl-CoA hydratase / 3-hydroxybutyryl-CoA epimerase: fadJ (HWQ15_01135); 3-hydroxyacyl-CoA dehydrogenase / enoyl-CoA hydratase / 3-hydroxybutyryl-CoA epimerase / enoyl-CoA isomerase: fadB (HWQ15_07120).
  (3S)-3-Hydroxyadipyl-CoA => 3-Oxoadipyl-CoA. (3S)-3-Hydroxyadipyl-CoA + NAD+ <=> 3-Oxoadipyl-CoA + NADH + H+ (R06941, EC 1.1.1.35). Catalysed by 3-hydroxyacyl-CoA dehydrogenase / enoyl-CoA hydratase / 3-hydroxybutyryl-CoA epimerase: fadJ; 3-hydroxyacyl-CoA dehydrogenase / enoyl-CoA hydratase / 3-hydroxybutyryl-CoA epimerase / enoyl-CoA isomerase: fadB.
